One subsystem of Model Exported from COBRA Toolbox (Bhagyasri20/Bhagya-sri_projects), a genome-scale metabolic model of Homo sapiens: 9 reactions and 27 genes.

reaction | equation | compartment | EC | gene rule | PMID
Glycolate Dehydrogenase (NADP) | H+ + NADPH + Glyoxylate -> NADP+ + Glycolate | cytoplasm | 1.1.1.79 | GRHPR | 1252411, 15240345, 2689175
Hydroxypyruvate Decarboxylase, Mitochondria | H+ + 3-Hydroxypyruvate -> CO2 + Glycolaldehyde | mitochondrion | 4.1.1.40 | - | 3778681
Glycolaldehyde Dehydrogenase, Mitochondrial | H2O + NAD+ + Glycolaldehyde -> 2 H+ + NADH + Glycolate | mitochondrion | 1.2.1.3 | ALDH6A1 or ALDH5A1 or ALDH4A1 or ALDH18A1 or ALDH2 or ALDH5A1 or ALDH1B1 or ALDH4A1 | 11434452, 9038835
Hydroxypyruvate Reductase (NADH) | 3 H+ + NADH + 2 3-Hydroxypyruvate -> NAD+ + 2 (S)-Glycerate | cytoplasm | 1.1.1.27 | LDHC or LDHD or LDHB or LDHAL6A or (LDHB and LDHA) or LDHAL6B or LDHA or LDHD or LDHC | 14635115, 5635456
Hydroxypyruvate Reductase (NADPH) | H+ + NADPH + 3-Hydroxypyruvate -> NADP+ + D-Glycerate | cytoplasm | 1.1.1.79 | GRHPR | 2689175, 9038835
Ketohexokinase (D-Xylulose) | ATP + D-Xylulose -> H+ + ADP + D-Xylulose 1-Phosphate | cytoplasm | 2.7.1.3 | KHK or KHK | 2996495, 6284103, 6298387
D-Fructose 1-Phosphate D-Glyceraldehyde-3-Phosphate-Lyase | D-Xylulose 1-Phosphate <-> Dihydroxyacetone Phosphate + Glycolaldehyde | cytoplasm | 4.1.2.13 | ALDOA or ALDOB or ALDOA or ALDOC or ALDOA | 2996495, 6284103, 6298387
Glycolaldehyde Dehydrogenase | H2O + NAD+ + Glycolaldehyde -> 2 H+ + NADH + Glycolate | cytoplasm | 1.2.1.21 | ALDH3A1 or ALDH9A1 or ALDH1A2 or ALDH3A2 or ALDH3B2 or ALDH1A2 or ALDH3B1 or ALDH1A1 or ALDH1A2 or ALDH7A1 or ALDH1A3 | 11434452
Glyoxylate Oxidase | H2O + NAD+ + Glyoxylate -> 2 H+ + NADH + Oxalate | cytoplasm | 1.2.3.5 | LDHA or UEVLD or (LDHB and LDHA) or LDHD or LDHAL6B or LDHB or LDHAL6A or LDHC or LDHD or LDHC | 12768081, 9038835, 9604807, 9783918

Genes: ALDOA, ALDOB, ALDOC, ALDH6A1, ALDH5A1, ALDH4A1, ALDH18A1, ALDH2, ALDH1B1, GRHPR, LDHC, LDHD, LDHB, LDHAL6A, LDHA, LDHAL6B, KHK, ALDH3A1, ALDH9A1, ALDH1A2, ALDH3A2, ALDH3B2, ALDH3B1, ALDH1A1, ALDH7A1, ALDH1A3, UEVLD

Subsystem: Glyoxylate and dicarboxylate metabolism